One subsystem of Path2Models BMID000000140299, a genome-scale metabolic model of Legionella pneumophila (strain Corby): 23 reactions and 32 genes.
The model assigns no subsystems; reactions are grouped by the KEGG pathway of their KEGG reaction, so a group may be only a fragment of its pathway. Arrows are two-way because the pipeline did not curate directions.

- H(+) + crotonoyl-CoA(4-) + FADH2 <-> H(+) + butanoyl-CoA + FAD in the intracellular. Butanoyl-CoA:oxygen 2-oxidoreductase (EC 1.3.3.6, 1.3.8.1, 1.3.8.7, 1.3.99.-, 1.3.99.2, 1.3.99.3), encoded by LPC_1167.
- H(+) + NADH(2-) + crotonoyl-CoA(4-) <-> butanoyl-CoA + NAD(+) in the intracellular. Butanoyl-CoA:(acceptor) 2,3-oxidoreductase (EC 1.3.1.44, 1.3.8.1, 1.3.99.2), encoded by LPC_1167.
- H(+) + NADH(2-) + acetoacetyl-CoA(4-) <-> (S)-3-hydroxybutanoyl-CoA(4-) + NAD(+) in the intracellular. (S)-3-Hydroxybutanoyl-CoA:NAD+ oxidoreductase (EC 1.1.1.157, 1.1.1.211, 1.1.1.35), encoded by LPC_0768 or LPC_1023 or LPC_1415.
- H2O + crotonoyl-CoA(4-) <-> (S)-3-hydroxybutanoyl-CoA(4-) in the intracellular. (S)-3-Hydroxybutanoyl-CoA hydro-lyase (EC 4.2.1.-, 4.2.1.116, 4.2.1.17, 4.2.1.55), encoded by LPC_1023 or LPC_2424.
- (R)-3-hydroxybutanoyl-CoA(4-) <-> (S)-3-hydroxybutanoyl-CoA(4-) in the intracellular. (S)-3-Hydroxybutanoyl-CoA 3-epimerase (EC 5.1.2.3), encoded by LPC_1023.
- H(+) + acetoacetyl-CoA(4-) + NADPH <-> (S)-3-hydroxybutanoyl-CoA(4-) + NADP(+) in the intracellular. (S)-3-Hydroxybutanoyl-CoA:NADP+ oxidoreductase (EC 1.1.1.157, 1.1.1.35), encoded by LPC_1415 or LPC_0768 or LPC_1023.
- 2 H(+) + succinate(2-) + NADPH <-> 4-oxobutanoate + H2O + NADP(+) in the intracellular. Succinate-semialdehyde:NADP+ oxidoreductase (EC 1.2.1.16, 1.2.1.79), encoded by LPC_1008.
- H(+) + acetoacetyl-CoA(4-) + NADPH <-> (R)-3-hydroxybutanoyl-CoA(4-) + NADP(+) in the intracellular. (R)-3-Hydroxybutanoyl-CoA:NADP+ oxidoreductase (EC 1.1.1.36), encoded by LPC_2098 or LPC_2215 or LPC_2738 or LPC_2739.
- H2O + crotonoyl-CoA(4-) <-> (R)-3-hydroxybutanoyl-CoA(4-) in the intracellular. (3R)-3-Hydroxybutanoyl-CoA hydro-lyase (EC 1.1.1.36, 4.2.1.55), encoded by LPC_2424.
- CoA + poly(3-hydroxybutyrate) <-> (R)-3-hydroxybutanoyl-CoA(4-) in the intracellular. R04254 (EC 2.3.1.-), encoded by LPC_1543 or LPC_1729 or LPC_2216 or LPC_2700.
- H(+) + butanal + NADPH <-> butan-1-ol + NADP(+) in the intracellular. R03545 (EC 1.1.1.-), encoded by LPC_1719.
- H(+) + NADH(2-) + butanal <-> butan-1-ol + NAD(+) in the intracellular. R03544 (EC 1.1.1.-), encoded by LPC_1719.
- (R)-3-hydroxybutanoate + NAD(+) <-> H(+) + NADH(2-) + acetoacetate in the intracellular. (R)-3-Hydroxybutanoate:NAD+ oxidoreductase (EC 1.1.1.30), encoded by LPC_1783.
- acetoacetate + acetyl-CoA(4-) <-> (3S)-3-hydroxy-3-methylglutaryl-CoA(5-) in the intracellular. (S)-3-hydroxy-3-methylglutaryl-CoA acetoacetate-lyase (acetyl-CoA-forming) (EC 4.1.3.4), encoded by LPC_1274.
- diphosphate(3-) + acetoacetyl-CoA(4-) + AMP <-> CoA + acetoacetate + ATP in the intracellular. Acetoacetate:CoA ligase (AMP-forming) (EC 6.2.1.16), encoded by LPC_1275.
- 2 H(+) + NADH(2-) + succinate(2-) <-> 4-oxobutanoate + H2O + NAD(+) in the intracellular. Succinate-semialdehyde:NAD+ oxidoreductase (EC 1.2.1.16, 1.2.1.24), encoded by LPC_1008.
- 4-oxobutanoate + L-glutamate <-> 4-aminobutanoate + 2-oxoglutarate in the intracellular. 4-aminobutanoate:2-oxoglutarate aminotransferase (EC 2.6.1.19), encoded by LPC_0315.
- 4-oxobutanoate + L-alanine zwitterion <-> 4-aminobutanoate + pyruvate in the intracellular. 4-aminobutyrate transaminase (pyruvate dependent) (EC 2.6.1.-, 2.6.1.96), encoded by LPC_0315.
- CoA + pyruvate <-> acetyl-CoA(4-) + formate in the intracellular. Acetyl-CoA:formate C-acetyltransferase (EC 1.97.1.4, 2.3.1.54), encoded by LPC_0921 or LPC_0922 or LPC_0923 or LPC_0980 or LPC_0981 or LPC_0982.
- CoA + acetoacetyl-CoA(4-) <-> 2 acetyl-CoA(4-) in the intracellular. Acetyl-CoA:acetyl-CoA C-acetyltransferase (EC 2.3.1.16, 2.3.1.9), encoded by LPC_1024 or LPC_1269.
- H(+) + CO(2) + reduced ferredoxin + acetyl-CoA(4-) <-> CoA + oxidized ferredoxin + pyruvate in the intracellular. pyruvate:ferredoxin 2-oxidoreductase (CoA-acetylating) (EC 1.2.7.-, 1.2.7.1), encoded by LPC_0921 or LPC_0922 or LPC_0923 or LPC_0980 or LPC_0981 or LPC_0982.
- 4 H(+) + H2O + trans-glutaconyl-CoA <-> 3 H(+) + 2-Hydroxyglutaryl-CoA in the intracellular. R03937 (EC 4.2.1.-), encoded by LPC_2984.
- succinate(2-) + Ubiquinone <-> Ubiquinol + fumarate(2-) in the intracellular. Succinate:ubiquinone oxidoreductase (EC 1.3.5.1), encoded by LPC_2771 or LPC_2772 or LPC_2773 or LPC_2774.

Genes: LPC_1167, LPC_0768, LPC_1023, LPC_1415, LPC_2424, LPC_1024, LPC_1269, LPC_1274, LPC_1783, LPC_1008, LPC_0315, LPC_2098, LPC_2215, LPC_2738, LPC_2739, LPC_1275, LPC_1543, LPC_1729, LPC_2216, LPC_2700, LPC_1719, LPC_2984, LPC_0921, LPC_0922, LPC_0923, LPC_0980, LPC_0981, LPC_0982, LPC_2771, LPC_2772, LPC_2773, LPC_2774

Subsystem: Butanoate metabolism